dTDP-L-rhamnose biosynthesis in an organism or community that the file does not name
Subsystem of L_lactis_3A (DriesClose/Validation-PaRMMoSaHN), a genome-scale metabolic model of an organism or community that the file does not name. It holds 9 reactions and 4 genes.

reaction | equation | compartment | EC | gene rule | PMID
rxn00704_c0: alpha-D-Glucose 1-phosphate 1,6-phosphomutase | Glucose-1-phosphate <-> D-glucose-6-phosphate | cytosol | 5.4.2.2, 2.7.5.1 | - | -
rxn00778_c0: D-Ribose 1,5-phosphomutase | Ribose 1-phosphate <-> ribose-5-phosphate | cytosol | 5.4.2.7, 2.7.5.6 | EABAIN_05320 | -
rxn01675_c0: dTTP:alpha-D-glucose-1-phosphate thymidylyltransferase | Glucose-1-phosphate + TTP <-> PPi + dTDPglucose | cytosol | 2.7.7.24 | EABAIN_01160 | -
rxn01997_c0: dTDPglucose 4,6-hydro-lyase | dTDPglucose -> H2O + dTDP-4-oxo-6-deoxy-D-glucose | cytosol | 4.2.1.46 | EABAIN_01180 | -
rxn02003_c0: dTDP-6-deoxy-L-mannose:NADP+ 4-oxidoreductase | NADP + dTDP-rhamnose <-> H+ + NADPH + dTDP-4-oxo-L-rhamnose | cytosol | 1.1.1.133 | EABAIN_01195 | -
rxn02379_c0: alpha-D-Hexose 1-phosphate 1,6-phosphomutase | alpha-D-Hexose 1-phosphate <-> alpha-D-Hexose 6-phosphate | cytosol | 5.4.2.2, 2.7.5.1 | - | -
rxn03269_c0: dTDP-6-deoxy-L-mannose:NADP+ 4-oxidoreductase | NADP + GDP-L-rhamnose <-> H+ + NADPH + GDP-4-oxo-L-rhamnose | cytosol | 1.1.1.133 | EABAIN_01195 | -
rxn12204_c0: alpha-D-glucose 1,6-phosphomutase | Glucose-1-phosphate <-> beta-D-Glucose 6-phosphate | cytosol | 5.4.2.2, 2.7.5.1 | - | -
rxn15115_c0: D-Ribose 1,5-phosphomutase | Ribose 1-phosphate <-> alpha-D-Ribose 5-phosphate | cytosol | 5.4.2.7, 2.7.5.6 | EABAIN_05320 | -